gapseq_com (YunliEricHsieh/IMIC): tetracenomycin C biosynthesis
Organism: an organism or community that the file does not name
3 reactions and 3 genes.
The model file names no subsystems; reactions are grouped by the subsystem or pathway that their identifiers have in BiGG, VMH, KEGG or MetaCyc, so a group may be only a fragment of its pathway.

1. malonyl-CoA carboxy-lyase (acetyl-CoA-forming)
   H+-c0 + Malonyl-CoA-c0 → Acetyl-CoA-c0 + CO2-c0  (c 8)
   Genes: HLX50_00900

2. methylmalonyl-CoA carboxy-lyase
   Methylmalonyl-CoA-c0 → Propionyl-CoA-c0 + CO2-c0  (c 8)
   Genes: HLX50_19225

3. methylmalonyl-CoA carboxy-lyase
   H+-c0 + L-methylmalonyl-CoA-c0 → Propionyl-CoA-c0 + CO2-c0  (c 8)
   Genes: HLX50_19545